1950450.0 (lanl/friendlyNets): superpathway of chorismate metabolism
Organism: Bacteroidales bacterium UBA2716
4 reactions and 2 genes.
The model file names no subsystems; reactions are grouped by the subsystem or pathway that their identifiers have in BiGG, VMH, KEGG or MetaCyc, so a group may be only a fragment of its pathway.

1. 1,4-dihydroxy-2-naphthoate octaprenyltransferase (rxn08333_c0), EC 2.5.1.74
   1-4-Dihydroxy-2-naphthoate + Farnesylfarnesylgeraniol → 2-Demethylmenaquinol 8 + CO2 + PPi  (cytosol)
   Genes: MDA3821459.1

2. S-adenosylmethione:2-demthylmenaquinole methyltransferase (menaquinone 8) (rxn08130_c0), EC 2.1.1.163
   S-Adenosyl-L-methionine + 2-Demethylmenaquinol 8 → S-Adenosyl-homocysteine + H+ + Menaquinol 8  (cytosol)

3. GTP 7,8-8,9-dihydrolase (rxn00299_c0), EC 3.5.4.16
   H2O + GTP → Formate + H+ + 7,8-Dihydroneopterin 3'-triphosphate  (cytosol)
   Genes: MDA3822970.1

4. 5-demethylubiquinone-8 methyltransferase (rxn40674_c0), EC 2.1.1.64
   S-Adenosyl-L-methionine + 2-Octaprenyl-3-methyl-5-hydroxy-6-methoxy-1,4-benzoquinone → S-Adenosyl-homocysteine + H+ + Ubiquinol-8  (cytosol)

Genes: MDA3821459.1, MDA3822970.1